One subsystem of 1262796.0 (lanl/friendlyNets), a genome-scale metabolic model of Clostridium sp. CAG:343: 10 reactions and 13 genes.
The model file names no subsystems; reactions are grouped by the subsystem or pathway that their identifiers have in BiGG, VMH, KEGG or MetaCyc, so a group may be only a fragment of its pathway.

1. D-Glyceraldehyde-3-phosphate:NAD+ oxidoreductase(phosphorylating), EC 1.2.1.12, 1.2.1.59
   Glyceraldehyde3-phosphate + NAD + Phosphate <-> 1,3-Bisphospho-D-glycerate + NADH + H+  (cytosol)
   Genes: CDC07372.1

2. ATP:3-phospho-D-glycerate 1-phosphotransferase, EC 2.7.2.3
   3-Phosphoglycerate + ATP <-> ADP + 1,3-Bisphospho-D-glycerate  (cytosol)
   Genes: CDC07375.1

3. beta-D-Glucose 6-phosphate ketol-isomerase, EC 5.3.1.9
   beta-D-Glucose 6-phosphate <-> D-fructose-6-phosphate  (cytosol)
   Genes: CDC06847.1

4. (S)-Lactate:NAD+ oxidoreductase, EC 1.1.1.27
   NAD + L-Lactate <-> NADH + Pyruvate + H+  (cytosol)
   Genes: CDC06171.1

5. ATP:pyruvate 2-O-phosphotransferase, EC 2.7.1.40
   ATP + Pyruvate -> ADP + Phosphoenolpyruvate + H+  (cytosol)
   Genes: CDC06007.1

6. 2-phospho-D-glycerate hydro-lyase (phosphoenolpyruvate-forming), EC 4.2.1.11
   2-Phospho-D-glycerate <-> H2O + Phosphoenolpyruvate  (cytosol)
   Genes: CDC05914.1

7. pyruvate:ferredoxin 2-oxidoreductase (CoA-acetylating), EC 1.2.7.-, 1.2.7.1
   CoA + Pyruvate + 2 Oxidizedferredoxin -> CO2 + Acetyl-CoA + H+ + 2 Reducedferredoxin  (cytosol)
   Genes: CDC05536.1 or CDC05534.1 or CDC05530.1 or CDC05532.1

8. D-glyceraldehyde-3-phosphate aldose-ketose-isomerase, EC 5.3.1.1
   Glyceraldehyde3-phosphate <-> Glycerone-phosphate  (cytosol)
   Genes: CDC07377.1

9. 2-Phospho-D-glycerate 2,3-phosphomutase, EC 5.4.2.1, 5.4.2.11, 5.4.2.12
   2-Phospho-D-glycerate <-> 3-Phosphoglycerate  (cytosol)
   Genes: CDC07379.1

10. Ethanol:NAD+ oxidoreductase, EC 1.1.1.1, 1.1.1.71
   Ethanol + NAD <-> NADH + H+ + Acetaldehyde  (cytosol)
   Genes: CDC06609.1

Subsystem: Glycolysis / Gluconeogenesis